KBase model GCF_000021945.1: genome-scale metabolic model of Chloroflexus aggregans DSM 9485

The model has 1175 reactions, 1112 metabolites and 824 genes. Metabolites by compartment: cytosol 1039, extracellular space 73.
The model file names no subsystems; reactions are grouped by the subsystem or pathway that their identifiers have in BiGG, VMH, KEGG or MetaCyc, so a group may be only a fragment of its pathway.

Subsystems (reactions, genes):
- Reactions with no subsystem: 214, 192
- Glycerophospholipid metabolism: 83, 12
- Exchange and demand reactions: 75, 0
- Purine metabolism: 54, 37
- Pyrimidine metabolism: 52, 29
- Porphyrin and chlorophyll metabolism: 44, 41
- Transport: 40, 36
- Fatty acid biosynthesis: 30, 24
- Transport, Inner Membrane: 29, 44
- Arginine and proline metabolism: 22, 24
- Valine, leucine and isoleucine degradation: 21, 20
- Glycine, serine and threonine metabolism: 21, 28
- Phenylalanine, tyrosine and tryptophan biosynthesis: 19, 21
- Glycolysis / Gluconeogenesis: 18, 27
- Fatty acid elongation: 18, 7
- Lipopolysaccharide biosynthesis: 18, 0
- Ubiquinone and other terpenoid-quinone biosynthesis: 17, 13
- Cysteine and methionine metabolism: 16, 19
- Glyoxylate and dicarboxylate metabolism: 15, 22
- Histidine metabolism: 15, 18
- Folate biosynthesis: 14, 7
- Alanine, aspartate and glutamate metabolism: 14, 18
- Starch and sucrose metabolism: 13, 16
- Pentose phosphate pathway: 13, 18
- Nicotinate and nicotinamide metabolism: 12, 9
- Citrate cycle (TCA cycle): 11, 9
- Pantothenate and CoA biosynthesis: 11, 12
- Oxidative Phosphorylation: 10, 11
- Lipopolysaccharide Biosynthesis / Recycling: 10, 1
- Lysine biosynthesis: 10, 6
- Terpenoid backbone biosynthesis: 9, 7
- Riboflavin metabolism: 9, 7
- One carbon pool by folate: 8, 5
- Inorganic Ion Transport and Metabolism: 8, 12
- Valine, leucine and isoleucine biosynthesis: 8, 6
- Pyruvate metabolism: 8, 11
- Peptidoglycan biosynthesis: 7, 6
- Fructose and mannose metabolism: 7, 12
- Streptomycin biosynthesis: 7, 13
- Phenylalanine metabolism: 7, 9
- Thiamine metabolism: 7, 4
- Amino sugar and nucleotide sugar metabolism: 7, 11
- Fatty Acid Degradation: 7, 9
- Alternate Carbon Metabolism: 6, 10
- Vitamin B6 metabolism: 6, 7
- Tyrosine metabolism: 6, 5
- Tryptophan metabolism: 5, 4
- Propanoate metabolism: 5, 5
- beta-Alanine metabolism: 5, 6
- Galactose metabolism: 5, 13
- Cofactor and Prosthetic Group Biosynthesis: 4, 8
- Carotenoid biosynthesis: 3, 2
- Inositol phosphate metabolism: 3, 2
- Synthesis and degradation of ketone bodies: 3, 4
- D-Glutamine and D-glutamate metabolism: 3, 4
- Pentose and glucuronate interconversions: 3, 2
- Glycerolipid metabolism: 3, 7
- Methane metabolism: 2, 3
- glycerol-3-phosphate to cytochrome bo oxidase electron transfer: 2, 2
- Threonine and Lysine Metabolism: 2, 1
- superpathway of chorismate metabolism: 2, 1
- Lysine degradation: 2, 4
- Citric Acid Cycle: 2, 2
- L-lysine biosynthesis V: 2, 2
- Glutathione metabolism: 2, 6
- adenosylcobalamin biosynthesis II (aerobic): 2, 1
- D-Alanine metabolism: 2, 1
- aerobic respiration I (cytochrome c): 2, 5
- Transport, extracellular: 2, 1
- long-chain fatty acid activation: 2, 7
- Valine, leucine, and isoleucine metabolism: 2, 2
- Benzoate degradation: 2, 7
- Lipid A-core biosynthesis (E. coli K-12): 2, 0
- (aminomethyl)phosphonate degradation: 1, 1
- Cysteine Metabolism: 1, 2
- Amino acids and related molecules: 1, 1
- Transport, Vacuolar: 1, 0
- Purine and Pyrimidine Biosynthesis: 1, 3
- poly(ribitol phosphate) wall teichoic acid biosynthesis I (B. subtilis): 1, 2
- Cyanoamino acid metabolism: 1, 1
- Nitrogen metabolism: 1, 1
- glycerol degradation I: 1, 1
- Teichoic acid biosynthesis: 1, 1
- Peptidoglycan Metabolism: 1, 3
- Aminobenzoate degradation: 1, 1
- Lipoic acid metabolism: 1, 1
- superoxide radicals degradation: 1, 1
- Taurine and hypotaurine metabolism: 1, 1
- Oxidoreduction of electron transfer metabolites: 1, 27
- rubber biosynthesis: 1, 2
- Lipids: 1, 2
- glycerol degradation V: 1, 5
- heterolactic fermentation: 1, 1
- ATP biosynthesis: 1, 5
- Butanoate metabolism: 1, 8
- acetoin degradation: 1, 4
- ophiobolin F biosynthesis: 1, 1
- enterobacterial common antigen biosynthesis: 1, 2
- Quinone Biosynthesis: 1, 1
- L-methionine salvage from L-homocysteine: 1, 1
- pyruvate fermentation to hexanol (engineered): 1, 2
- Carbon fixation in photosynthetic organisms: 1, 1
- Methionine and cysteine metabolism: 1, 3
- Central Metabolism: 1, 4
- Carbon fixation pathways in prokaryotes: 1, 2
- superpathway of cytosolic glycolysis (plants), pyruvate dehydrogenase and TCA cycle: 1, 2
- Channel-type facilitator: 1, 4
- Styrene degradation: 1, 1
- Nucleotide Metabolism: 1, 2
- superpathway of histidine, purine, and pyrimidine biosynthesis: 1, 3
- Respiration: 1, 1
- sedoheptulose bisphosphate bypass: 1, 1
- pentose phosphate pathway (oxidative branch) I: 1, 1
- Fatty acid activation: 1, 7
- Fatty acid synthesis: 1, 0
- superpathway of (Kdo)2-lipid A biosynthesis: 1, 0
- L-lysine biosynthesis I: 1, 0
- Fatty Acid Metabolism: 1, 0

Biomass reaction GramNegativeBiomass auto biomass: 35.5403 H2O + 40.1102 ATP + 0.00309647 NAD + 0.00309647 NADP + 0.00309647 CoA + 0.00309647 FAD + 0.00309647 Pyridoxal phosphate + 0.00309647 S-Adenosyl-L-methionine + 0.219088 L-Glutamate + 0.00309647 Heme + 0.00309647 Mn2+ + 0.50987 Glycine + 0.00309647 Zn2+ + 0.427934 L-Alanine + 0.135407 GTP + 0.285438 L-Lysine + 0.200831 L-Aspartate + 0.00309647 GSH + 0.00309647 Sulfate + 0.246697 L-Arginine + 0.0841036 CTP + 0.219088 L-Glutamine + 0.179456 L-Serine + 0.00309647 TPP + 0.00309647 Cu2+ + 0.127801 L-Methionine + 0.0908319 UTP + 0.00309647 Ca2+ + 0.0472019 L-Tryptophan + 0.154519 L-Phenylalanine + 0.120677 L-Tyrosine + 0.0761465 L-Cysteine + 0.00309647 Tetrahydrofolate + 0.00309647 Cl- + 0.375389 L-Leucine + 0.0139691 dATP + 0.00309647 Putrescine + 0.0792636 L-Histidine + 0.184355 L-Proline + 0.200831 L-Asparagine + 0.00309647 Co2+ + 0.352233 L-Valine + 0.211073 L-Threonine + 0.00309647 Calomide + 0.00309647 10-Formyltetrahydrofolate + 0.00309647 K+ + 0.00309647 Riboflavin + 0.0180701 dGTP + 0.00309647 Mg + 0.00309647 Spermidine + 0.241799 L-Isoleucine + 0.00309647 5-Methyltetrahydrofolate + 0.0180701 dCTP + 0.0139691 TTP + 0.00309647 Siroheme + 0.0250106 Bactoprenyl diphosphate + 0.00309647 Fe2+ + 0.00309647 fe3 + 0.00309647 ACP + 0.00309647 2-Demethylmenaquinone 8 + 0.0250106 core oligosaccharide lipid A + 0.00309647 Menaquinone 8 + 0.010648 phosphatidylethanolamine dioctadecanoyl + 0.010648 Phosphatidylglycerol dioctadecanoyl + 0.00309647 Ubiquinone-8 + 0.0250106 Peptidoglycan polymer (n subunits) + 0.010648 Diisoheptadecanoylphosphatidylethanolamine + 0.010648 Dianteisoheptadecanoylphosphatidylethanolamine + 0.010648 Diisoheptadecanoylphosphatidylglycerol + 0.010648 Dianteisoheptadecanoylphosphatidylglycerol + 0.010648 Stearoylcardiolipin (B. subtilis) + 0.010648 Isoheptadecanoylcardiolipin (B. subtilis) + 0.010648 Anteisoheptadecanoylcardiolipin (B. subtilis) + Protein biosynthesis + DNA replication + RNA transcription => 40 ADP + 39.9969 Phosphate + 0.484597 PPi + 40 H+ + 0.00309647 Dimethylbenzimidazole + 0.00309647 Cobinamide + Biomass + 0.00309647 apo-ACP + 0.0250106 Peptidoglycan polymer (n-1 subunits)